One subsystem of GCA_025147325.1 (dienerlab/2026_strain_course), a genome-scale metabolic model of an organism or community that the file does not name: 23 reactions and 6 genes.

- ATP + Acetate ⇌ ADP + Acetylphosphate in the cytosol. ATP:acetate phosphotransferase (EC 2.7.2.1), encoded by CP102262_1_2229 or CP102262_1_930. KEGG R00315; MetaNetX MNXR95269.
- NAD + Ethanol ⇌ H+ + NADH + Acetaldehyde in the cytosol. Ethanol:NAD+ oxidoreductase (EC 1.1.1.1), encoded by CP102262_1_1003. KEGG R00754; MetaNetX MNXR95725.
- Phosphate + Propionyl-CoA ⇌ CoA + Propionyl phosphate in the cytosol. propanoyl-CoA:phosphate propanoyltransferase (EC 2.3.1.222), encoded by CP102262_1_929. KEGG R00921; MetaNetX MNXR102416.
- ATP + Propionate ⇌ ADP + Propionyl phosphate in the cytosol. ATP:propanoate phosphotransferase (EC 2.7.2.15, 2.7.2.1), encoded by CP102262_1_2229 or CP102262_1_930. KEGG R01353; MetaNetX MNXR106946.
- NAD + Glycerol ⇌ H+ + NADH + D-Glyceraldehyde in the cytosol. Glycerol:NAD+ oxidoreductase (EC 1.1.1.21), encoded by CP102262_1_1003 or CP102262_1_1068. KEGG R01036; MetaNetX MNXR95709.
- ATP + Butyrate ⇌ ADP + Butanoylphosphate in the cytosol. ATP:butanoate 1-phosphotransferase (EC 2.7.2.7, 2.7.2.1, 2.7.2.15, 2.7.2.14), encoded by CP102262_1_419. KEGG R01688; MetaNetX MNXR107122.
- NAD + Retinol ⇌ H+ + NADH + Retinal in the cytosol. Retinol:NAD+ oxidoreductase (EC 1.1.1.1), encoded by CP102262_1_1003. KEGG R02124; MetaNetX MNXR103439.
- NADH + Mevaldate → NAD + Mevalonic acid in the cytosol. (R)-Mevalonate:NAD+ oxidoreductase (EC 1.1.1.1), encoded by CP102262_1_1003. KEGG R02246; MetaNetX MNXR107403.
- H+ + NADH + Propanal ⇌ NAD + Optal in the cytosol. Propane-1,3-diol:NAD+ 1-oxidoreductase (EC 1.1.1.1), encoded by CP102262_1_1003. KEGG R02377; MetaNetX MNXR95727.
- NAD + 2-phenylethanol ⇌ H+ + NADH + alpha-Tolualdehyde in the cytosol. Phenylethylalcohol:NAD+ oxidoreductase (EC 1.1.1.1), encoded by CP102262_1_1003. KEGG R02611; MetaNetX MNXR95722.
- H+ + ATP + Isobutyrate ⇌ ADP + 2-Methylpropionyl phosphate in the cytosol. ATP:branched-chain-fatty-acid 1-phosphotransferase (EC 2.7.2.7, 2.7.2.1, 2.7.2.15, 2.7.2.14), encoded by CP102262_1_419. KEGG R04002; MetaNetX MNXR108581.
- NAD + Tyrosol ⇌ H+ + NADH + 4-Hydroxyphenylacetaldehyde in the cytosol. 4-Hydroxyphenylethanol:NAD+ oxidoreductase (EC 1.1.1.1), encoded by CP102262_1_1003. KEGG R04304; MetaNetX MNXR108795.
- NAD + 5beta-Cholestane-3alpha,7alpha,26-triol ⇌ H+ + NADH + 3alpha,7alpha-Dihydroxy-5beta-cholestan-26-al in the cytosol. rxn03282 (EC 1.1.1.1), encoded by CP102262_1_1003. KEGG R04805; MetaNetX MNXR109129.
- NAD + 3,4-Dihydroxyphenylethyleneglycol ⇌ H+ + NADH + 3,4-Dihydroxymandelaldehyde in the cytosol. 3,4-Dihydroxyphenylethyleneglycol:NAD+ oxidoreductase (EC 1.1.1.1), encoded by CP102262_1_1003. KEGG R04880; MetaNetX MNXR94833.
- NAD + Isoamyl alcohol ⇌ H+ + NADH + 3-Methylbutanal in the cytosol. 3-Methylbutanol:NAD(P) oxidoreductase (EC 1.1.1.1), encoded by CP102262_1_1003. MetaNetX MNXR95720.
- NAD + 1-Naphthalenemethanol ⇌ H+ + NADH + 1-Naphthaldehyde in the cytosol. 1-hydroxymethylnaphthalene:NAD+ oxidoreductase (EC 1.1.1.1), encoded by CP102262_1_1003. KEGG R06917; MetaNetX MNXR110642.
- NAD + (2-Naphthyl)methanol ⇌ H+ + NADH + 2-Naphthaldehyde in the cytosol. (2-naphthyl)methanol:NAD+ oxidoreductase (EC 1.1.1.1), encoded by CP102262_1_1003. KEGG R06927; MetaNetX MNXR110652.
- H+ + NADH + Chloral hydrate → H2O + NAD + Trichloroethanol in the cytosol. Trichloroethanol:NAD+ oxidoreductase (EC 1.1.1.1), encoded by CP102262_1_1003. KEGG R07105; MetaNetX MNXR110813.
- H+ + NADH + Aldophosphamide ⇌ NAD + Alcophosphamide in the cytosol. alcophosphamide:NAD+ oxidoreductase (EC 1.1.1.1), encoded by CP102262_1_1003. KEGG R08281; MetaNetX MNXR111836.
- NAD + 2-Phenyl-1,3-propanediol monocarbamate ⇌ H+ + NADH + 3-Carbamoyl-2-phenylpropionaldehyde in the cytosol. 2-phenyl-1,3-propanediol monocarbamate:NAD+ oxidoreductase (EC 1.1.1.1), encoded by CP102262_1_1003. KEGG R08306; MetaNetX MNXR111858.
- NAD + 4-Hydroxy-5-phenyltetrahydro-1,3-oxazin-2-one ⇌ H+ + NADH + 5-Phenyl-1,3-oxazinane-2,4-dione in the cytosol. 4-hydroxy-5-phenyltetrahydro-1,3-oxazin-2-one:NAD+ oxidoreductase (EC 1.1.1.1), encoded by CP102262_1_1003. KEGG R08310; MetaNetX MNXR111862.
- NAD + trans-3-Chloro-2-propene-1-ol ⇌ H+ + NADH + 3-Chloroallyl aldehyde in the cytosol. trans-3-Chloro-2-propene-1-ol:NAD+ oxidoreductase (EC 1.1.1.1), encoded by CP102262_1_1003. KEGG R05233; MetaNetX MNXR109409.
- NAD + cis-3-Chloro-2-propene-1-ol ⇌ H+ + NADH + cis-3-Chloroallyl aldehyde in the cytosol. cis-3-Chloro-2-propene-1-ol:NAD+ oxidoreductase (EC 1.1.1.1), encoded by CP102262_1_1003. KEGG R05234; MetaNetX MNXR109410.

Genes: CP102262_1_2229, CP102262_1_930, CP102262_1_1003, CP102262_1_929, CP102262_1_1068, CP102262_1_419

Subsystem: (S)-propane-1,2-diol degradation